AGORA2 Enterococcus faecalis B939: Citric acid cycle
Organism: Enterococcus faecalis B939
4 reactions and 6 genes.

reaction | equation | compartment | EC | gene rule | PMID
CITL: Citrate Lyase | Citrate => Acetate + Oxaloacetate | cytosol | 4.1.3.6 | SC3_RS04195 or SC3_RS04190 or SC3_RS04200 | -
MDH: Malate Dehydrogenase | L-malate + NAD+ <=> H+ + NADH + Oxaloacetate | cytosol | 1.1.1.299, 1.1.1.37 | 1157367.3.245_38.peg or 1157367.3.610_38.peg | -
FRD7: fumarate reductase | Fumarate + Ubiquinol-8 => Ubiquinone-8 + Succinate | cytosol | 1.3.99.1 | - | -
SUCD1: succinate dehydrogenase | FAD + Succinate <=> FADH2 + Fumarate | cytosol | 1.3.5.2 | SC3_RS17655 | -

Genes: SC3_RS04195, SC3_RS04190, SC3_RS04200, 1157367.3.245_38.peg, 1157367.3.610_38.peg, SC3_RS17655